A KEGG organism pathway
Organism: Paenibacillus sp. FSL R7-0331 (Prokaryotes > Bacteria > Bacilli > Paenibacillus)
The steps and any description are KEGG's general ones. This genome's genes are matched to them by orthology.

## Reactions
4-Hydroxy-2-oxopentanoate => Pyruvate + Acetaldehyde. Acetaldehyde + Pyruvate <=> 4-Hydroxy-2-oxopentanoate (R00750, EC 4.1.3.39). Catalysed by 4-hydroxy 2-oxovalerate aldolase: R70331_06505, R70331_28775.
Acetaldehyde => Acetyl-CoA. Acetaldehyde + CoA + NAD+ <=> Acetyl-CoA + NADH + H+ (R00228, EC 1.2.1.10). Catalysed by acetaldehyde dehydrogenase: R70331_28780.
2-Hydroxymuconate <=> gamma-Oxalocrotonate (R03966, EC 5.3.2.6). Catalysed by 4-oxalocrotonate tautomerase: R70331_11595.

The pathway described above: Dioxin degradation - Paenibacillus sp. FSL R7-0331
KEGG pathway paee00621
Class: Metabolism > Xenobiotics biodegradation and metabolism

Dioxins and dioxin-like compounds, including PCDDs, PCDFs and PCBs, are persistent organic pollutants (POPs) that are resistant to environmental degradation. However, POPs can be degraded by certain microorganisms with acquisition of a novel set of enzymes, such as biphenyl degradation by Paraburkholderia xenovorans LB400 involving four novel enzymes encoded in operon-like structures. DDT, another POP, and carbazol are also known to be degraded in similar pathways.
